Pentose and glucuronate interconversions in an organism or community that the file does not name
Subsystem of bin77.mdl (vicru93/Community-scale-metabolic-modelling-in-AD), a genome-scale metabolic model of an organism or community that the file does not name. It holds 9 reactions and 17 genes.
The model file names no subsystems; reactions are grouped by the subsystem or pathway that their identifiers have in BiGG, VMH, KEGG or MetaCyc, so a group may be only a fragment of its pathway.

1. UDP-glucose:NAD+ 6-oxidoreductase (rxn00211_c0), EC 1.1.1.22
   H2O + 2 NAD + UDP-glucose ⇌ 2 NADH + 3 H+ + UDPglucuronate  (cytosol)
   Genes: bin77.fa_assembly.RAST.CDS.307 and bin77.fa_assembly.RAST.CDS.307_mRNA

2. 5-Dehydro-4-deoxy-D-glucuronate ketol-isomerase (rxn03043_c0), EC 5.3.1.17
   5-Dehydro-4-deoxy-D-glucuronate ⇌ 2,5-Diketo-3-deoxy-D-gluconate  (cytosol)
   Genes: bin77.fa_assembly.RAST.CDS.1184_mRNA and bin77.fa_assembly.RAST.CDS.1184

3. 2-Dehydro-3-deoxy-D-gluconate:NAD+ 5-oxidoreductase (rxn01124_c0), EC 1.1.1.125, 1.1.1.127
   NAD + 2-keto-3-deoxygluconate ⇌ NADH + H+ + 2,5-Diketo-3-deoxy-D-gluconate  (cytosol)
   Genes: bin77.fa_assembly.RAST.CDS.1713

4. D-Galacturonate aldose-ketose-isomerase (rxn01457_c0), EC 5.3.1.12
   D-Galacturonate ⇌ D-Tagaturonate  (cytosol)
   Genes: bin77.fa_assembly.RAST.CDS.1969_mRNA and bin77.fa_assembly.RAST.CDS.1969

5. D-Altronate:NAD+ 3-oxidoreductase (rxn01857_c0), EC 1.1.1.58
   NAD + D-Altronate ⇌ NADH + H+ + D-Tagaturonate  (cytosol)
   Genes: bin77.fa_assembly.RAST.CDS.797_mRNA and bin77.fa_assembly.RAST.CDS.797

6. D-Galacturonate aldose-ketose-isomerase (rxn15293_c0), EC 5.3.1.12
   galacturonate ⇌ D-Tagaturonate  (cytosol)
   Genes: bin77.fa_assembly.RAST.CDS.1969_mRNA and bin77.fa_assembly.RAST.CDS.1969

7. D-altronate hydro-lyase (2-dehydro-3-deoxy-D-gluconate-forming) (rxn01122_c0), EC 4.2.1.7
   D-Altronate → H2O + 2-keto-3-deoxygluconate  (cytosol)
   Genes: bin77.fa_assembly.RAST.CDS.798 and bin77.fa_assembly.RAST.CDS.1211 and bin77.fa_assembly.RAST.CDS.1211_mRNA and bin77.fa_assembly.RAST.CDS.798_mRNA and bin77.fa_assembly.RAST.CDS.1210_mRNA and bin77.fa_assembly.RAST.CDS.1210

8. D-Mannonate:NAD+ 5-oxidoreductase (rxn01775_c0), EC 1.1.1.57
   NAD + D-Mannonate ⇌ NADH + H+ + D-Fructuronate  (cytosol)
   Genes: bin77.fa_assembly.RAST.CDS.1503_mRNA and bin77.fa_assembly.RAST.CDS.1503

9. D-glucuronate aldose-ketose-isomerase (rxn01080_c0), EC 5.3.1.12
   Glucuronate ⇌ D-Fructuronate  (cytosol)
   Genes: bin77.fa_assembly.RAST.CDS.1969_mRNA and bin77.fa_assembly.RAST.CDS.1969

Genes: bin77.fa_assembly.RAST.CDS.307, bin77.fa_assembly.RAST.CDS.307_mRNA, bin77.fa_assembly.RAST.CDS.1184_mRNA, bin77.fa_assembly.RAST.CDS.1184, bin77.fa_assembly.RAST.CDS.1713, bin77.fa_assembly.RAST.CDS.1969_mRNA, bin77.fa_assembly.RAST.CDS.1969, bin77.fa_assembly.RAST.CDS.797_mRNA, bin77.fa_assembly.RAST.CDS.797, bin77.fa_assembly.RAST.CDS.798, bin77.fa_assembly.RAST.CDS.1211, bin77.fa_assembly.RAST.CDS.1211_mRNA, bin77.fa_assembly.RAST.CDS.798_mRNA, bin77.fa_assembly.RAST.CDS.1210_mRNA, bin77.fa_assembly.RAST.CDS.1210, bin77.fa_assembly.RAST.CDS.1503_mRNA, bin77.fa_assembly.RAST.CDS.1503